Reactions with no subsystem in an organism or community that the file does not name (part 2 of 3)
Subsystem of iHD666_fixed (opencobra/m_model_collection), a genome-scale metabolic model of an organism or community that the file does not name. It holds 1373 reactions.

- PE -> LPE + 0.0798 C120ACP + 0.0835 C140ACP + 0.1052 C141ACP + 0.7732 C160ACP + 0.139 C161ACP + 0.0991 C162ACP + 0.1355 C170ACP + 0.2765 C180ACP + 0.4377 C181ACP + 0.9546 C182ACP + 0.1805 C183ACP + 0.0148 C200ACP in the cell. AN6712.2/AN6211.2/AN7604.2b, no gene assigned.
- DAGLY + H2O -> MAGLY + 0.0821 C120ACP + 0.0444 C140ACP + 0.0407 C141ACP + 0.0081 C150ACP + 0.5161 C160ACP + 0.0681 C161ACP + 0.0276 C162ACP + 0.0039 C170ACP + 0.086 C180ACP + 1.2429 C181ACP + 1.087 C182ACP + 0.1051 C183ACP + 0.02 C200ACP in the cell. AN4684.2b, no gene assigned.
- DAGLY + H2O -> MAGLY + 0.0821 C120ACP + 0.0444 C140ACP + 0.0407 C141ACP + 0.0081 C150ACP + 0.5161 C160ACP + 0.0681 C161ACP + 0.0276 C162ACP + 0.0039 C170ACP + 0.086 C180ACP + 1.2429 C181ACP + 1.087 C182ACP + 0.1051 C183ACP + 0.02 C200ACP in the cell. AN8046.2b, no gene assigned.
- DAGLY + H2O -> MAGLY + 0.0821 C120ACP + 0.0444 C140ACP + 0.0407 C141ACP + 0.0081 C150ACP + 0.5161 C160ACP + 0.0681 C161ACP + 0.0276 C162ACP + 0.0039 C170ACP + 0.086 C180ACP + 1.2429 C181ACP + 1.087 C182ACP + 0.1051 C183ACP + 0.02 C200ACP in the cell. AN5321.2b, no gene assigned.
- DAGLY + H2O -> MAGLY + 0.0821 C120ACP + 0.0444 C140ACP + 0.0407 C141ACP + 0.0081 C150ACP + 0.5161 C160ACP + 0.0681 C161ACP + 0.0276 C162ACP + 0.0039 C170ACP + 0.086 C180ACP + 1.2429 C181ACP + 1.087 C182ACP + 0.1051 C183ACP + 0.02 C200ACP in the cell. AN7046.2b, no gene assigned.
- UDPGAL + DAGLY <-> UDP + MGDG in the cell. 2.4.1.46, no gene assigned.
- UDPGAL + MGDG <-> UDP + DGDG in the cell. 2.4.1.184, no gene assigned.
- TAGLY + H2O -> DAGLY + 0.0821 C120ACP + 0.0444 C140ACP + 0.0407 C141ACP + 0.0081 C150ACP + 0.5161 C160ACP + 0.0681 C161ACP + 0.0276 C162ACP + 0.0039 C170ACP + 0.086 C180ACP + 1.2429 C181ACP + 1.087 C182ACP + 0.1051 C183ACP + 0.02 C200ACP in the cell. AN8046.2a, no gene assigned.
- TAGLY + H2O -> DAGLY + 0.0821 C120ACP + 0.0444 C140ACP + 0.0407 C141ACP + 0.0081 C150ACP + 0.5161 C160ACP + 0.0681 C161ACP + 0.0276 C162ACP + 0.0039 C170ACP + 0.086 C180ACP + 1.2429 C181ACP + 1.087 C182ACP + 0.1051 C183ACP + 0.02 C200ACP in the cell. AN5321.2a, no gene assigned.
- TAGLY + H2O -> DAGLY + 0.0821 C120ACP + 0.0444 C140ACP + 0.0407 C141ACP + 0.0081 C150ACP + 0.5161 C160ACP + 0.0681 C161ACP + 0.0276 C162ACP + 0.0039 C170ACP + 0.086 C180ACP + 1.2429 C181ACP + 1.087 C182ACP + 0.1051 C183ACP + 0.02 C200ACP in the cell. AN7046.2a, no gene assigned.
- PS -> PE + CO2 in the cell. AN7989.2, no gene assigned.
- PS -> PE + CO2 in the cell. AN7385.2, no gene assigned.
- CDPDG + MYOI -> CMP + PINS in the cell. AN0913.2, no gene assigned.
- ATP + PINS -> ADP + PINSP in the cell. AN5982.2, no gene assigned.
- ATP + PINS -> ADP + PINSP in the cell. AN0038.2, no gene assigned.
- ATP + PINS -> ADP + PINSP in the cell. AN6975.2, no gene assigned.
- ATP + PINS -> ADP + PINSP in the cell. AN4709.2a, no gene assigned.
- ATP + PINS -> ADP + PINS4P in the cell. AN4278.2, no gene assigned.
- PINS4P + ATP -> D45PI + ADP in the cell. AN2766.2, no gene assigned.
- D45PI -> TPI + DAGLY in the cell. AN0664.2, no gene assigned.
- D45PI -> TPI + DAGLY in the cell. AN2947.2, no gene assigned.
- ATP + PINS -> ADP + PINS4P in the cell. AN4709.2b, no gene assigned.
- CER3 + PINS -> IPC in the cell. AN4991.2a, no gene assigned.
- IPC + GDPMAN -> MIPC in the cell. AN6534.2, no gene assigned.
- MIPC + PINS -> M(IP)2C in the cell. AN4991.2b, no gene assigned.
- PA -> DAGLY + PI in the cell. AN2124.2a, no gene assigned.
- PA -> DAGLY + PI in the cell. AN1671.2a, no gene assigned.
- PA -> DAGLY + PI in the cell. AN1292.2, no gene assigned.
- PA <-> PAm in the cell. Pmm_PA, no gene assigned.
- AT3P2 + NADPH -> AGL3P + NADP in the cell. AN5379.2, no gene assigned.
- ACACP + 6 MALACP + 12 NADPH -> 12 NADP + C140ACP + 6 CO2 + 6 ACP in the cell. AN5904.2/AN9408.2/AN9407.2c, no gene assigned.
- ACACP + 6 MALACP + 11 NADPH -> 11 NADP + C141ACP + 6 CO2 + 6 ACP in the cell. AN5904.2/AN9408.2/AN9407.2d, no gene assigned.
- ACACP + 7 MALACP + 14 NADPH -> 14 NADP + C160ACP + 7 CO2 + 7 ACP in the cell. AN5904.2/AN9408.2/AN9407.2e, no gene assigned.
- ACACP + 7 MALACP + 13 NADPH -> 13 NADP + C161ACP + 7 CO2 + 7 ACP in the cell. AN5904.2/AN9408.2/AN9407.2f, no gene assigned.
- ACACP + 8 MALACP + 16 NADPH -> 16 NADP + C180ACP + 8 CO2 + 8 ACP in the cell. AN5904.2/AN9408.2/AN9407.2g, no gene assigned.
- ACACP + 8 MALACP + 15 NADPH -> 15 NADP + C181ACP + 8 CO2 + 8 ACP in the cell. AN5904.2/AN9408.2/AN9407.2h, no gene assigned.
- ACACP + 8 MALACP + 14 NADPH -> 14 NADP + C182ACP + 8 CO2 + 8 ACP in the cell. AN5904.2/AN9408.2/AN9407.2i, no gene assigned.
- 2 ACACP + 17 MALACP + 34 NADPH -> 34 NADP + 2 C150ACP + 17 CO2 + 17 ACP in the cell. AN5904.2/AN9408.2/AN9407.2j, no gene assigned.
- ACACP + 7 MALACP + 12 NADPH -> 12 NADP + C162ACP + 7 CO2 + 7 ACP in the cell. AN5904.2/AN9408.2/AN9407.2k, no gene assigned.
- 2 ACACP + 19 MALACP + 38 NADPH -> 38 NADP + 2 C170ACP + 19 CO2 + 19 ACP in the cell. AN5904.2/AN9408.2/AN9407.2l, no gene assigned.
- ACACP + 8 MALACP + 13 NADPH -> 13 NADP + C183ACP + 8 CO2 + 8 ACP in the cell. AN5904.2/AN9408.2/AN9407.2m, no gene assigned.
- ACACP + 9 MALACP + 18 NADPH -> 18 NADP + C200ACP + 9 CO2 + 9 ACP in the cell. AN5904.2/AN9408.2/AN9407.2n, no gene assigned.
- GL3P -> GL3Pm in the cell. Pmm_GL3P, no gene assigned.
- GL + ATP -> GL3P + ADP in the cell. AN5589.2, no gene assigned.
- GLe <-> GL in the cell. Pcm_Glycerol, no gene assigned.
- GL -> Glycerol_drain_X in the cell. DRAIN_Glycerol_X, no gene assigned. Closed in the default model.
- GL -> Glycerol_drain in the cell. DRAIN_Glycerol, no gene assigned. Closed in the default model.
- GLYN + NADPH -> GL + NADP in the cell. AN7193.2b, no gene assigned.
- XUL5P + FALD <-> T3P1 + GLYN in the cell. AN8935.2c, no gene assigned.
- XUL5P + FALD <-> T3P1 + GLYN in the cell. AN0688.2c, no gene assigned.
- T3P1 -> D-Glyceraldehyde 3-phosphate_drain_PRE in the cell. DRAIN D-Glyceraldehyde 3-phosphate PRE, no gene assigned. Closed in the default model.
- T3P2 + NADH -> GL3P + NAD in the cell. AN6792.2, no gene assigned.
- T3P2 -> Glycerone phosphate_drain_PRE in the cell. DRAIN_Glycerone_phosphate_PRE, no gene assigned. Closed in the default model.
- E4P + PEP -> PI + 3DDAH7P in the cell. AN0354.2, no gene assigned.
- E4P -> D-Erythrose 4-phosphate_drain_PRE in the cell. DRAIN D-Erythrose 4-phosphate PRE, no gene assigned. Closed in the default model.
- TRP + O2 -> FKYN in the cell. AN2509.2, no gene assigned.
- FKYN -> FOR + KYN in the cell. AN4577.2, no gene assigned.
- KYN -> ALA + AN in the cell. AN5952.2a, no gene assigned.
- ALA + CHCOA <-> CO2 + COA + AONA in the cell. AN6645.2, no gene assigned.
- ALA -> L-Alanine_drain in the cell. DRAIN_L-Alanine, no gene assigned. Closed in the default model.
- AN + PRPP -> PPi + NPRAN in the cell. AN3634.2, no gene assigned.
- NPRAN -> CPAD5P in the cell. AN0648.2b, no gene assigned.
- CPAD5P -> CO2 + IGP in the cell. AN0648.2c, no gene assigned.
- KYN -> ALA + AN in the cell. AN1857.2a, no gene assigned.
- KYN + NADPH + O2 -> HKYN + NADP in the cell. AN5200.2, no gene assigned.
- HKYN -> HAN + ALA in the cell. AN5952.2b, no gene assigned.
- HAN + O2 -> CMUSA in the cell. EST_1.13.11.6, no gene assigned.
- CMUSA -> CO2 + AM6SA in the cell. 4.1.1.45_AN0050.2, no gene assigned.
- AM6SA + NAD -> AMUCO + NADH in the cell. AN1689.2h, no gene assigned.
- AMUCO + NADPH -> AKA + NADP + NH3 in the cell. 1.5.1.-_AN8243.2, no gene assigned.
- HKYN -> HAN + ALA in the cell. AN1857.2b, no gene assigned.
- TRP + O2 -> FKYN in the cell. AN1858.2, no gene assigned.
- TRP -> L-Tryptophan_drain in the cell. DRAIN_L-Tryptophan, no gene assigned. Closed in the default model.
- PALCOA + SER -> COA + DHSPH + CO2 in the cell. AN1102.2, no gene assigned.
- DHSPH + NADPH -> SPH + NADP in the cell. AN1165.2, no gene assigned.
- SPH + O2 + NADPH -> PSPH + NADP in the cell. AN0640.2, no gene assigned.
- PSPH + C260COA -> CER2 + COA in the cell. AN2464.2, no gene assigned.
- CER2 + NADPH + O2 -> CER3 + NADP in the cell. AN0918.2, no gene assigned.
- PSPH + C240COA -> CER2 + COA in the cell. AN3662.2, no gene assigned.
- PSPH + ATP -> PHSP + ADP in the cell. AN1176.2b, no gene assigned.
- SPH + ATP -> DHSP + ADP in the cell. AN1176.2a, no gene assigned.
- DHSP -> SPH + PI in the cell. AN2688.2c, no gene assigned.
- DHSP -> PETHM + C16A in the cell. AN1989.2, no gene assigned.
- PETHM + CTP -> CDPETN + PPi in the cell. AN4303.2, no gene assigned.
- PALCOA + SER -> COA + DHSPH + CO2 in the cell. AN3728.2, no gene assigned.
- SER -> L-Serine_drain in the cell. DRAIN_L-Serine, no gene assigned. Closed in the default model.
- GLY -> Glycine_drain in the cell. DRAIN_Glycine, no gene assigned. Closed in the default model.
- THR + NAD -> GLY + AC + NADH in the cell. AN2666.2g, no gene assigned.
- THRm <-> THR in the cell. Pmm_THR, no gene assigned.
- THR -> L-Threonine_drain in the cell. DRAIN_L-Threonine, no gene assigned. Closed in the default model.
- ACAL <-> ACALm in the cell. Dmm_Acetaldehyde, no gene assigned. Closed in the default model.
- ACALm + NADm + H2Om -> ACm + NADHm + Hm in the cell. AN4126.2c, no gene assigned.
- ACALm + NADm + H2Om -> ACm + NADHm + Hm in the cell. AN1689.2c, no gene assigned.
- ACALm + NADm + H2Om -> ACm + NADHm + Hm in the cell. AN9034.2b, no gene assigned.
- ACALm + NADm + H2Om -> ACm + NADHm + Hm in the cell. AN4054.2b, no gene assigned.
- ACALm + NADm + H2Om -> ACm + NADHm + Hm in the cell. AN0554.2g, no gene assigned.
- ACALm + NADm + H2Om -> ACm + NADHm + Hm in the cell. AN1689.2g, no gene assigned.
- ACALm + NADm + H2Om -> ACm + NADHm + Hm in the cell. AN4126.2g, no gene assigned.
- ACALm + NADm + H2Om -> ACm + NADHm + Hm in the cell. AN9034.2f, no gene assigned.
- ACALm + NADm + H2Om -> ACm + NADHm + Hm in the cell. AN4054.2f, no gene assigned.
- SPRMD + ACCOA -> ASPERMD + COA in the cell. AN7656.2a, no gene assigned.
- ACCOA + PEPD -> COA + APEP in the cell. AN3628.2, no gene assigned.
- 2 ACCOA <-> COA + AACCOA in the cell. AN1409.2a, no gene assigned.
- 2 ACCOA <-> COA + AACCOA in the cell. AN4179.2a, no gene assigned.
- 2 ACCOA <-> COA + AACCOA in the cell. AN5698.2b, no gene assigned.
- H3MCOA + COA <-> ACCOA + AACCOA in the cell. AN4923.2, no gene assigned.
- ACCOA + ATP + CO2 <-> MALCOA + ADP + PI in the cell. AN6126.2, no gene assigned.
- ACCOA + ATP + CO2 <-> MALCOA + ADP + PI in the cell. AN5271.2c, no gene assigned.
- ACCOA + ATP + CO2 <-> MALCOA + ADP + PI in the cell. AN4690.2c, no gene assigned.
- ACCOA + 9 MALCOA + O2 -> NOR in the cell. AN7815.2/AN7814.2, no gene assigned.
- NOR + NADPH + H+ -> NADP + AVN in the cell. AN7821.2, no gene assigned.
- AVN + NADPH + H+ + O2 -> NADP + H2O + HAVN in the cell. AN7818.2, no gene assigned.
- HAVN + SAM + NAD -> NADH + H+ + AVF in the cell. AN7817.2, no gene assigned.
- AVF + O2 -> H2O + VHA in the cell. AN7811.2, no gene assigned.
- VHA + H2O -> SAM + VAL in the cell. AN7816.2, no gene assigned.
- VAL -> H2O + VERB in the cell. AN7812.2, no gene assigned.
- VERB + NAD -> NADH + H+ + VERA in the cell. AN7813.2, no gene assigned.
- VERA + NADPH + H+ -> NADP + H2O + DMST in the cell. AN7806.2a, no gene assigned.
- DMST + SAM -> SAH + ST in the cell. AN7069.2a, no gene assigned.
- ST + SAM -> SAH + OMST in the cell. AN9223.2a, no gene assigned.
- OMST + NADPH + H+ + O2 -> NADP + H2O + AFB1 in the cell. AN1601.2a, no gene assigned.
- AFB1 -> Aflatoxin_B1_drain in the cell. DRAIN_Aflatoxin_B1, no gene assigned. Closed in the default model.
- OMST + NADPH + H+ + O2 -> NADP + H2O + AFB1 in the cell. AN3394.2a, no gene assigned.
- OMST + NADPH + H+ + O2 -> NADP + H2O + AFB1 in the cell. AN9222.2a, no gene assigned.
- OMST + NADPH + H+ + O2 -> NADP + H2O + AFG1 in the cell. AN1601.2b, no gene assigned.
- AFG1 -> Aflatoxin_G1_drain in the cell. DRAIN_Aflatoxin_G1, no gene assigned. Closed in the default model.
- OMST + NADPH + H+ + O2 -> NADP + H2O + AFG1 in the cell. AN3394.2b, no gene assigned.
- OMST + NADPH + H+ + O2 -> NADP + H2O + AFG1 in the cell. AN9222.2b, no gene assigned.
- VERA + NADPH + H+ -> NADP + H2O + DMST in the cell. AN7808.2a, no gene assigned.
- VERB + NADPH + H+ -> NADP + H2O + DHDMST in the cell. AN7806.2b, no gene assigned.
- DHDMST + SAM -> SAH + DHST in the cell. AN7069.2b, no gene assigned.
- DHST + SAM -> SAH + DHOMST in the cell. AN9223.2b, no gene assigned.
- DHOMST + NADPH + H+ + O2 -> NADP + H2O + AFB2 in the cell. AN1601.2c, no gene assigned.
- AFB2 -> Aflatoxin_B2_drain in the cell. DRAIN_Aflatoxin_B2, no gene assigned. Closed in the default model.
- DHOMST + NADPH + H+ + O2 -> NADP + H2O + AFB2 in the cell. AN3394.2c, no gene assigned.
- DHOMST + NADPH + H+ + O2 -> NADP + H2O + AFB2 in the cell. AN9222.2c, no gene assigned.
- DHOMST + NADPH + H+ + O2 -> NADP + H2O + AFG2 in the cell. AN1601.2d, no gene assigned.
- AFG2 -> Aflatoxin_G2_drain in the cell. DRAIN_Aflatoxin_G2, no gene assigned. Closed in the default model.
- DHOMST + NADPH + H+ + O2 -> NADP + H2O + AFG2 in the cell. AN3394.2d, no gene assigned.
- DHOMST + NADPH + H+ + O2 -> NADP + H2O + AFG2 in the cell. AN9222.2d, no gene assigned.
- VERB + NADPH + H+ -> NADP + H2O + DHDMST in the cell. AN7808.2b, no gene assigned.
- VAL -> L-Valine_drain in the cell. DRAIN_L-Valine, no gene assigned. Closed in the default model.
- AVN + NADPH + H+ + O2 -> NADP + H2O + HAVN in the cell. AN7804.2a, no gene assigned.
- AVN + NADPH + H+ + O2 -> NADP + H2O + HAVN in the cell. AN7824.2a, no gene assigned.
- AVN + NADPH + H+ + O2 -> NADP + H2O + HAVN in the cell. AN7804.2b, no gene assigned.
- AVN + NADPH + H+ + O2 -> NADP + H2O + HAVN in the cell. AN7824.2b, no gene assigned.
- NOR + NADPH + H+ -> NADP + AVN in the cell. AN7805.2, no gene assigned.
- ACCOA + 9 MALCOA + O2 -> NOR in the cell. AN7825.2, no gene assigned.
- ACCOA + 3 MALCOA + NADPH -> 6-MSA + 4 COA + 3 CO2 + NADP in the cell. MSA, no gene assigned.
- 6-MSA -> 6-MSAxt in the cell. MSAxtO, no gene assigned.
- ACCOA -> Acetyl-CoA drain PRE in the cell. DRAIN Acetyl-CoA PRE, no gene assigned. Closed in the default model.
- OA + H2O -> OXAL + AC in the cell. AN3805.2, no gene assigned.
- OXALe <-> OXAL in the cell. Pcm_Oxalate, no gene assigned.
- OXAL -> Oxalate_drain in the cell. DRAIN_Oxalate, no gene assigned. Closed in the default model.
- PROPCOA + H2O + OA <-> 2MCIT + COA in the cell. AN6650.2a, no gene assigned.
- OAe <-> OA in the cell. Pcm_Oxaloacetate, no gene assigned.
- OAm <-> OA in the cell. Pmm_Oxaloacetate, no gene assigned.
- OA -> Oxaloacetate_drain_PRE in the cell. DRAIN_Oxaloacetate_PRE, no gene assigned. Closed in the default model.
- OA -> Oxaloacetate_drain in the cell. DRAIN_Oxaloacetate, no gene assigned. Closed in the default model.
- MAL + NADP -> PYR + CO2 + NADPH in the cell. AN6168.2a, no gene assigned.
- MAL + NADP -> PYR + CO2 + NADPH in the cell. AN6933.2a, no gene assigned.
- MALe <-> MAL in the cell. Pcm_(S)-Malate, no gene assigned.
- CITm + MAL -> CIT + MALm in the cell. Pmm_CitMal, no gene assigned.
- ATP + CIT + COA -> ADP + PI + ACCOA + OA in the cell. AN2435.2/AN2436.2, no gene assigned.
- CITe <-> CIT in the cell. Pcm_Citrate, no gene assigned.
- CITm <-> CIT in the cell. Pmm_Citrate, no gene assigned.
- CIT -> Citrate_drain in the cell. DRAIN_Citrate, no gene assigned. Closed in the default model.
- MALm + NADm -> PYRm + CO2m + NADHm + Hm in the cell. AN6168.2c, no gene assigned.
- MALm <-> MAL in the cell. Pmm_Malate, no gene assigned.
- ICITm + MAL -> ICIT + MALm in the cell. Pmm_ICitMal, no gene assigned.
- ICIT + NAD -> AKG + CO2 + NADH in the cell. AN5790.2/AN1003.2b, no gene assigned.
- ICIT + NADP -> AKG + CO2 + NADPH in the cell. AN2999.2b, no gene assigned.
- ICITe <-> ICIT in the cell. Pcm_Isocitrate, no gene assigned.
- ICITm <-> ICIT in the cell. Pmm_Isocitrate, no gene assigned.
- ICIT + MALg -> ICITg + MAL in the cell. Pgm_Isocitrate, no gene assigned.
- ICITg + NADPg -> AKGg + CO2g + NADPHg in the cell. AN2999.2c, no gene assigned.
- CO2g <-> CO2 in the cell. Dgm_CO2, no gene assigned.
- ICITg -> SUCCg + GLXg in the cell. AN5634.2, no gene assigned.
- ACCOAg + H2Og + GLXg -> MALg + COAg in the cell. AN6653.2, no gene assigned.
- COAg + ACARg <-> ACCOAg + CARg in the cell. AN6279.2b, no gene assigned.
- CARg + ACAR <-> CAR + ACARg in the cell. AN5356.2b, no gene assigned.
- MALg + NADg <-> OAg + NADHg in the cell. AN6499.2d, no gene assigned.
- MALg -> MAL in the cell. Pgm_Malate, no gene assigned.
- MAL -> (S)-Malate_drain in the cell. DRAIN_(S)-Malate, no gene assigned. Closed in the default model.
- SUCCg -> SUCC in the cell. Pgm_Succinate, no gene assigned.
- ICITg -> SUCCg + GLXg in the cell. AN8755.2, no gene assigned.
- ICIT -> Isocitrate_drain in the cell. DRAIN_Isocitrate, no gene assigned. Closed in the default model.
- SAICAR <-> FUM + AICAR in the cell. AN6209.2a, no gene assigned.
- SAICAR <-> FUM + AICAR in the cell. AN4011.2a, no gene assigned.
- ASUC <-> FUM + AMP in the cell. AN4011.2b, no gene assigned.
- FUMe <-> FUM in the cell. Pcm_Fumarate, no gene assigned.
- FUM -> Fumarate_drain in the cell. DRAIN_Fumarate, no gene assigned. Closed in the default model.
- DOROA + Qm <-> QH2m + OROA in the cell. AN5909.2b, no gene assigned.
- DOROA + O2 <-> H2O2 + OROA in the cell. AN5909.2a, no gene assigned.
- OROA + PRPP <-> PPi + OMP in the cell. AN5884.2, no gene assigned.
- OMP -> CO2 + UMP in the cell. AN6157.2, no gene assigned.
- ATP + UMP <-> ADP + UDP in the cell. AN4258.2a, no gene assigned.
- UMP + ATP <-> UDP + ADP in the cell. AN4258.2d, no gene assigned.
- UMP -> PI + URI in the cell. AN5939.2k, no gene assigned.
- URI + GTP -> UMP + GDP in the cell. AN7502.2a, no gene assigned.
- UMP -> PI + URI in the cell. AN5336.2k, no gene assigned.
- URI + ATP -> ADP + UMP in the cell. AN7502.2c, no gene assigned.
- UMP -> PI + URI in the cell. AN5655.2k, no gene assigned.
- URI + PI <-> URA + R1P in the cell. 2.4.2.3, no gene assigned.
- R5P <-> R1P in the cell. AN2867.2a, no gene assigned.
- HYXN + R1P <-> INS + PI in the cell. AN6490.2f, no gene assigned.
- INS + ATP -> IMP + ADP in the cell. AN2272.2c, no gene assigned.
- IMP + NAD -> NADH + XMP in the cell. AN5716.2, no gene assigned.
- XMP + ATP + GLN -> GLU + AMP + PPi + GMP in the cell. AN5566.2, no gene assigned.
- GMP + ATP <-> GDP + ADP in the cell. AN1395.2a, no gene assigned.
- GMP + dATP <-> GDP + dADP in the cell. AN1395.2c, no gene assigned.
- dADP + ATP <-> dATP + ADP in the cell. AN8216.2g, no gene assigned.
- 0.242 dATP + 0.258 dCTP + 0.258 dGTP + 0.242 DTTP + 3.728 ATP -> DNA + 3.728 ADP + 3.728 PI in the cell. DNA_syn, no gene assigned.
- DNA -> DNA_drain_X in the cell. DRAIN_DNA_X, no gene assigned. Closed in the default model.
- dAMP + ATP <-> dADP + ADP in the cell. AN5122.2d, no gene assigned.
- dAMP + ATP <-> dADP + ADP in the cell. AN0259.2c, no gene assigned.
- GMP -> PI + GSN in the cell. AN5939.2h, no gene assigned.
- GN + R1P <-> PI + GSN in the cell. AN6490.2h, no gene assigned.
- GSN -> GN + RIB in the cell. AN1115.2a, no gene assigned.
- DG + PI <-> GN + DR1P in the cell. AN6490.2e, no gene assigned.
- DU + PI <-> URA + DR1P in the cell. AN6490.2a, no gene assigned.
- DT + PI <-> THY + DR1P in the cell. AN6490.2b, no gene assigned.
- DIN + PI <-> HYXN + DR1P in the cell. AN6490.2c, no gene assigned.
- DA + PI <-> AD + DR1P in the cell. AN6490.2d, no gene assigned.
- AD + PRPP -> PPi + AMP in the cell. AN9083.2, no gene assigned.
- AD + R1P <-> PI + ADN in the cell. AN6490.2g, no gene assigned.
- ADN -> INS + NH3 in the cell. AN6078.2a, no gene assigned.
- ADN -> AD + RIB in the cell. AN1115.2b, no gene assigned.
- AD -> NH3 + HYXN in the cell. AN6078.2c, no gene assigned.
- HYXN + PRPP -> PPi + IMP in the cell. AN6993.2b, no gene assigned.
- IMP -> PI + INS in the cell. AN5939.2i, no gene assigned.
- IMP -> PI + INS in the cell. AN5336.2i, no gene assigned.
- IMP -> PI + INS in the cell. AN5655.2i, no gene assigned.
- ATP + RIB -> ADP + R5P in the cell. AN7995.2, no gene assigned.
- RL5P <-> R5P in the cell. AN2440.2, no gene assigned.
- R5P + ATP <-> PRPP + AMP in the cell. AN3169.2, no gene assigned.
- R5P + ATP <-> PRPP + AMP in the cell. AN1965.2, no gene assigned.
- R5P + ATP <-> PRPP + AMP in the cell. AN6711.2, no gene assigned.
- PRPP + ATP -> PPi + PRBATP in the cell. AN3748.2, no gene assigned.
- PRBATP -> PPi + PRBAMP in the cell. AN0797.2a, no gene assigned.
- PRBAMP -> PRFP in the cell. AN0797.2b, no gene assigned.
- PRFP -> PRLP in the cell. AN2293.2, no gene assigned.
- PRLP + GLN -> GLU + AICAR + DIMGP in the cell. AN7430.2, no gene assigned.
- DIMGP -> IMACP in the cell. AN6536.2, no gene assigned.
- PRBAMP -> PRFP in the cell. AN2723.2b, no gene assigned.
- PRBATP -> PPi + PRBAMP in the cell. AN2723.2a, no gene assigned.
- PRPP + GLN -> PPi + GLU + PRAM in the cell. AN6637.2, no gene assigned.
- URA + PRPP -> UMP + PPi in the cell. AN8869.2, no gene assigned.
- 0.256 AMP + 0.196 CMP + 0.286 GMP + 0.262 UMP + 2.544 ATP -> RNA + 2.544 ADP + 2.544 PI in the cell. RNA_syn, no gene assigned.
- RNA -> RNA_drain_X in the cell. DRAIN_RNA_X, no gene assigned. Closed in the default model.
- XAN + PRPP -> XMP + PPi in the cell. AN6993.2a, no gene assigned.
- XMP -> PI + XTSINE in the cell. AN5939.2j, no gene assigned.
- XAN + R1P <-> PI + XTSINE in the cell. AN6490.2i, no gene assigned.
- XMP -> PI + XTSINE in the cell. AN5336.2j, no gene assigned.
- XMP -> PI + XTSINE in the cell. AN5655.2j, no gene assigned.
- GN + PRPP -> PPi + GMP in the cell. AN6993.2c, no gene assigned.
- GMP -> PI + GSN in the cell. AN5336.2h, no gene assigned.
- GSN + ATP -> GMP + ADP in the cell. AN2272.2d, no gene assigned.
- GMP -> PI + GSN in the cell. AN5655.2h, no gene assigned.
- URA + R5P <-> PURI5P in the cell. AN0072.2, no gene assigned.
- URA + R5P <-> PURI5P in the cell. AN6165.2, no gene assigned.
- URA + R5P <-> PURI5P in the cell. AN3170.2, no gene assigned.
- R5P -> D-Ribose 5-phosphate_drain_PRE in the cell. DRAIN D-Ribose 5-phosphate PRE, no gene assigned. Closed in the default model.
- ATP + RIB -> ADP + R5P in the cell. AN2272.2a, no gene assigned.
- ADN + ATP -> AMP + ADP in the cell. AN2272.2b, no gene assigned.
- ATT <-> UGC + Urea in the cell. AN3104.2, no gene assigned.
- UGC <-> GLX + 2 NH3 + CO2 in the cell. AN1480.2, no gene assigned.
- ATP + Urea + CO2 <-> ADP + PI + UREAC in the cell. AN0887.2a, no gene assigned.
- UREAC -> 2 NH3 + 2 CO2 in the cell. AN0887.2b, no gene assigned.
- ATP + ARG + ATRNA -> AMP + PPi + ALTRNA in the cell. AN6368.2, no gene assigned.
- ARG -> L-Arginine_drain in the cell. DRAIN_L-Arginine, no gene assigned. Closed in the default model.
- ASP + ATP -> ADP + BASP in the cell. AN8859.2, no gene assigned.
- BASP + NADPH -> NADP + PI + ASPSA in the cell. AN4793.2, no gene assigned.
- ASPSA + NADH -> NAD + HSER in the cell. AN2882.2a, no gene assigned.
- HSER + ATP -> ADP + PHSER in the cell. AN8843.2, no gene assigned.
- PHSER -> PI + THR in the cell. AN3031.2, no gene assigned.
- ASPSA + NADPH -> NADP + HSER in the cell. AN2882.2b, no gene assigned.
- CAIR + ATP + ASP <-> ADP + PI + SAICAR in the cell. AN4739.2, no gene assigned.
- CAP + ASP -> CAASP + PI in the cell. AN0565.2b, no gene assigned.
- CAASP <-> DOROA in the cell. AN0961.2, no gene assigned.
- CAP + ASP -> CAASP + PI in the cell. AN5999.2, no gene assigned.
- CAP + ASP -> CAASP + PI in the cell. AN2243.2, no gene assigned.
- ASP -> L-Aspartate_drain in the cell. DRAIN_L-Aspartate, no gene assigned. Closed in the default model.
- ASN -> ASP + NH3 in the cell. AN8169.2, no gene assigned.
- ASN -> L-Asparagine_drain in the cell. DRAIN_L-Asparagine, no gene assigned. Closed in the default model.
- ACACPm + 6 MALACPm + 12 NADPHm -> 12 NADPm + C140ACPm + 6 CO2m + 6 ACPm in the cell. AN5704.2/AN7489.2/AN0150.2/AN7909.2/AN3276.2c, no gene assigned.
- GLUGSALm + NADPm -> NADPHm + GLUm in the cell. AN9279.2a, no gene assigned.
- ACACPm + 6 MALACPm + 11 NADPHm -> 11 NADPm + C141ACPm+ 6 CO2m + 6 ACPm in the cell. AN5704.2/AN7489.2/AN0150.2/AN7909.2/AN3276.2d, no gene assigned.
- GLUGSALm + NADPm -> NADPHm + GLUm in the cell. AN6025.2a, no gene assigned.
- ACACPm + 7 MALACPm + 14 NADPHm -> 14 NADPm + C160ACPm + 7 CO2m + 7 ACPm in the cell. AN5704.2/AN7489.2/AN0150.2/AN7909.2/AN3276.2e, no gene assigned.
- ACACPm + 7 MALACPm + 13 NADPHm -> 13 NADPm + C161ACPm + 7 CO2m + 7 ACPm in the cell. AN5704.2/AN7489.2/AN0150.2/AN7909.2/AN3276.2f, no gene assigned.
- ACACPm + 8 MALACPm + 16 NADPHm -> 16 NADPm + C180ACPm + 8 CO2m + 8 ACPm in the cell. AN5704.2/AN7489.2/AN0150.2/AN7909.2/AN3276.2g, no gene assigned.
- ACACPm + 8 MALACPm + 15 NADPHm -> 15 NADPm + C181ACPm + 8 CO2m + 8 ACPm in the cell. AN5704.2/AN7489.2/AN0150.2/AN7909.2/AN3276.2h, no gene assigned.
- ACACPm + 8 MALACPm + 14 NADPHm -> 14 NADPm + C182ACPm + 8 CO2m + 8 ACPm in the cell. AN5704.2/AN7489.2/AN0150.2/AN7909.2/AN3276.2i, no gene assigned.
- 2 ACACPm + 17 MALACPm + 34 NADPHm -> 34 NADPm + 2 C150ACPm + 17 CO2m + 17 ACPm in the cell. AN5704.2/AN7489.2/AN0150.2/AN7909.2/AN3276.2j, no gene assigned.
- ACACPm + 7 MALACPm + 12 NADPHm -> 12 NADPm + C162ACPm + 7 CO2m + 7 ACPm in the cell. AN5704.2/AN7489.2/AN0150.2/AN7909.2/AN3276.2k, no gene assigned.
- 2 ACACPm + 19 MALACPm + 38 NADPHm -> 38 NADPm + 2 C170ACPm + 19 CO2m + 19 ACPm in the cell. AN5704.2/AN7489.2/AN0150.2/AN7909.2/AN3276.2l, no gene assigned.
- ACACPm + 8 MALACPm + 13 NADPHm -> 13 NADPm + C183ACPm + 8 CO2m + 8 ACPm in the cell. AN5704.2/AN7489.2/AN0150.2/AN7909.2/AN3276.2m, no gene assigned.
- ACACPm + 9 MALACPm + 18 NADPHm -> 18 NADPm + C200ACPm + 9 CO2m + 9 ACPm in the cell. AN5704.2/AN7489.2/AN0150.2/AN7909.2/AN3276.2n, no gene assigned.
- NADPHm -> NADPH_mit_drain in the cell. DRAIN_NADPH_mit, no gene assigned. Closed in the default model.
- 2 FERIm + LACm -> PYRm + 2 FEROm in the cell. AN8317.2, no gene assigned.
- ATPm + H2Om + 3.88 H+ PO mit -> ADPm + PIm + 3.88 H+_PO in the cell. AN0318.2/AN4859.2/AN8219.2/AN1628.2, no gene assigned.
- ATPm + H2Om + 3.88 H+ PO mit + K -> ADPm + PIm + 3.88 H+_PO + Km in the cell. AN5743.2/AN7664.2/AN6642.2/AN1628.2/AN5088.2/AN2827.2/AN1189.2/AN8399.2/AN4920.2/AN8941.2/AN0318.2, no gene assigned.
- ATPm + H2Om + 3.88 H+ PO mit + Ca -> ADPm + PIm + 3.88 H+_PO + Cam in the cell. AN7464.2, no gene assigned.
- H2O <-> H2Om in the cell. Dmm_H2O, no gene assigned.
- NADH + Qm -> QH2m + NAD in the cell. AN7500.2/AN1094.2/AN5307.2, no gene assigned.
- NADH + Qm -> QH2m + NAD in the cell. AN1063.2, no gene assigned.
- NADPH + Qm -> QH2m + NADP in the cell. AN5457.2b, no gene assigned.
- FADH2m + Qm -> FADm + QH2m in the cell. AN5703.2, no gene assigned.
- C160 + ATP + 8 COA + 8 FADm + 8 NAD -> AMP + PPi + 8 FADH2m + 8 NADH + 8 ACCOA in the cell. AN6752.2/AN7111.2/AN5646.2b, no gene assigned.
- LNST + FADH2m + O2 -> IGST + FADm in the cell. AN1901.2, no gene assigned.
- C180 + ATP + 9 COA + 9 FADm + 9 NAD -> AMP + PPi + 9 FADH2m + 9 NADH + 9 ACCOA in the cell. AN6752.2/AN7111.2/AN5646.2c, no gene assigned.
- LNST + FADH2m + O2 -> IGST + FADm in the cell. AN8283.2, no gene assigned.
- IGST + NADPH -> DMZYMST + NADP in the cell. AN4094.2, no gene assigned.
- 3 O2 + DMZYMST -> IMZYMST in the cell. AN8907.2a, no gene assigned.
- IMZYMST -> IIMZYMST + CO2 in the cell. AN7575.2a, no gene assigned.
- IIMZYMST + NADPH -> MZYMST + NADP in the cell. AN5585.2a, no gene assigned.
- 3 O2 + MZYMST -> IZYMST in the cell. AN8907.2b, no gene assigned.
- IZYMST -> IIZYMST + CO2 in the cell. AN7575.2b, no gene assigned.
- IIZYMST + NADPH -> ZYMST + NADP in the cell. AN5585.2b, no gene assigned.
- ZYMST + SAM -> FEST + SAH in the cell. AN7146.2, no gene assigned.
- FEST -> EPST in the cell. AN0451.2, no gene assigned.
- EPST + O2 + NADPH -> NADP + ERTROL in the cell. AN6506.2, no gene assigned.
- ERTROL + O2 + NADPH -> NADP + ERTEOL in the cell. AN4042.2, no gene assigned.
- ERTEOL + NADPH -> ERGOST + NADP in the cell. AN5184.2b, no gene assigned.
- ERTEOL + NADPH -> ERGOST + NADP in the cell. AN2684.2b, no gene assigned.
- EPST + O2 + NADPH -> NADP + ERTROL in the cell. AN3638.2, no gene assigned.
- IZYMST -> IIZYMST + CO2 in the cell. AN8440.2b, no gene assigned.
- 3 O2 + MZYMST -> IZYMST in the cell. AN6973.2b, no gene assigned.
- 3 O2 + MZYMST -> IZYMST in the cell. AN9275.2b, no gene assigned.
- IMZYMST -> IIMZYMST + CO2 in the cell. AN8440.2a, no gene assigned.
- 3 O2 + DMZYMST -> IMZYMST in the cell. AN6973.2a, no gene assigned.
- 3 O2 + DMZYMST -> IMZYMST in the cell. AN9275.2a, no gene assigned.
- IGST + NADPH -> DMZYMST + NADP in the cell. AN5184.2a, no gene assigned.
- IGST + NADPH -> DMZYMST + NADP in the cell. AN2684.2a, no gene assigned.
- LNST + FADH2m + O2 -> IGST + FADm in the cell. AN9218.2, no gene assigned.
- P5Cm + NADm -> NADHm + GLUm in the cell. AN1733.2b, no gene assigned.
- P5Cm + NADm -> NADHm + GLUm in the cell. AN9279.2b, no gene assigned.
- P5Cm + NADm -> NADHm + GLUm in the cell. AN6025.2b, no gene assigned.
- GLYm + THFm + NADm -> METTHFm + NADHm + CO2 + NH3 in the cell. AN1198.2a, no gene assigned.
- THFm + SERm <-> GLYm + METTHFm in the cell. AN5835.2, no gene assigned.
- GLYm + THFm + NADm -> METTHFm + NADHm + CO2 + NH3 in the cell. AN8654.2a, no gene assigned.
- PROm + NADm -> P5Cm + NADHm in the cell. AN1731.2, no gene assigned.
- GLUGSALm <-> P5Cm in the cell. NON_ENZ_5, no gene assigned.
- GABALm + NADm -> GABAm + NADHm in the cell. AN0554.2h, no gene assigned.
- GABALm + NADm -> GABAm + NADHm in the cell. AN1689.2i, no gene assigned.
- GABALm + NADm -> GABAm + NADHm in the cell. AN4126.2h, no gene assigned.
- ATP + LYS + LTRNA -> AMP + PPi + LLTRNA in the cell. AN1913.2a, no gene assigned.
- ATP + LYS + LTRNA -> AMP + PPi + LLTRNA in the cell. AN0428.2a, no gene assigned.
- LYS -> L-Lysine_drain in the cell. DRAIN_L-Lysine, no gene assigned. Closed in the default model.
- LEU -> L-Leucine_drain in the cell. DRAIN_L-Leucine, no gene assigned. Closed in the default model.
- ILE -> L-Isoleucine_drain in the cell. DRAIN_L-Isoleucine, no gene assigned. Closed in the default model.
- PHE -> L-Phenylalanine_drain in the cell. DRAIN_L-Phenylalanine, no gene assigned. Closed in the default model.
- PHPYR <-> PHACAL + CO2 in the cell. AN4888.2b, no gene assigned.
- PHACAL + NAD + H2O <-> PHAC + NADH + H+ in the cell. AN1689.2k, no gene assigned.
- PHACAL + NAD + H2O <-> PHAC + NADH + H+ in the cell. AN4126.2j, no gene assigned.
- PHACAL + NAD + H2O <-> PHAC + NADH + H+ in the cell. AN0554.2j, no gene assigned.
- ATP + PHAC + COA <-> AMP + PPi + PHAC-COA in the cell. AN5272.2, no gene assigned.
- PHEN + NADP -> 4HPP + CO2 + NADPH in the cell. AN5959.2a, no gene assigned.
- 4HPP + O2 -> HOMOGEN + CO2 in the cell. AN1899.2, no gene assigned.
- HOMOGEN + O2 -> MACAC in the cell. AN1897.2, no gene assigned.
- MACAC -> FUACAC in the cell. AN1895.2, no gene assigned.
- FUACAC -> FUM + ACTAC in the cell. AN1896.2, no gene assigned.
- PHEN + NAD -> 4HPP + CO2 + NADH in the cell. AN5959.2b, no gene assigned.
- CHOR + GLN -> GLU + PYR + AN in the cell. AN3695.2, no gene assigned.
- DQT -> DHSK in the cell. AN1135.2, no gene assigned.
- QT + NAD <-> DQT + NADH in the cell. AN1137.2, no gene assigned.
- PEP -> Phosphoenolpyruvate_drain_PRE in the cell. DRAIN_Phosphoenolpyruvate_PRE, no gene assigned. Closed in the default model.
- GLN + 2 ATP + CO2 -> GLU + CAP + 2 ADP + PI in the cell. AN0565.2a, no gene assigned.
- GLN + 2 ATP + CO2 -> GLU + CAP + 2 ADP + PI in the cell. AN5999.2/AN2243.2, no gene assigned.
- GLN -> GLU + NH3 in the cell. AN4809.2, no gene assigned.
- GLN -> GLU + NH3 in the cell. AN7514.2, no gene assigned.
- GLN -> GLU + NH3 in the cell. AN4901.2, no gene assigned.
- UTP + GLN + ATP -> GLU + CTP + ADP + PI in the cell. AN0490.2a, no gene assigned.
- CDP + ATP <-> CTP + ADP in the cell. AN8216.2b, no gene assigned.
- CTP + RTHIO -> dCTP + OTHIO in the cell. AN0067.2e, no gene assigned.
- dCDP + ATP <-> dCTP + ADP in the cell. AN8216.2e, no gene assigned.
- OTHIO + NADPH -> NADP + RTHIO in the cell. AN3581.2a, no gene assigned.
- PAPS + RTHIO -> OTHIO + H2SO3 + PAP in the cell. AN4770.2, no gene assigned.
- H2SO3 + 3 NADPH + 3 H+ <-> H2S + 3 NADP + 3 H2O in the cell. AN1752.2, no gene assigned.
- PAP -> AMP + PI in the cell. AN1769.2, no gene assigned.
- PAP -> AMP + PI in the cell. AN7034.2, no gene assigned.
- ADP + RTHIO -> dADP + OTHIO in the cell. AN4380.2/AN0067.2b, no gene assigned.
- ADP + RTHIO -> dADP + OTHIO in the cell. AN4380.2a, no gene assigned.
- GDP + RTHIO -> dGDP + OTHIO in the cell. AN4380.2b, no gene assigned.
- dGMP + ATP <-> dGDP + ADP in the cell. AN1395.2b, no gene assigned.
- dGDP + ATP <-> dGTP + ADP in the cell. AN8216.2c, no gene assigned.
- dGTP -> DG + 3 PI in the cell. AN6189.2b, no gene assigned.
- CDP + RTHIO -> dCDP + OTHIO in the cell. AN4380.2c, no gene assigned.
- dCMP + ATP <-> ADP + dCDP in the cell. AN4258.2b, no gene assigned.
- UDP + RTHIO -> OTHIO + dUDP in the cell. AN4380.2d, no gene assigned.
- dUDP + ATP <-> dUTP + ADP in the cell. AN8216.2d, no gene assigned.
- dUTP -> PPi + dUMP in the cell. AN0271.2, no gene assigned.
- dUMP + METTHF -> DHF + DTMP in the cell. AN7028.2, no gene assigned.
- DTMP + ATP <-> ADP + DTDP in the cell. AN8213.2, no gene assigned.
- DTDP + ATP <-> DTTP + ADP in the cell. AN8216.2f, no gene assigned.
- DTMP -> DT + PI in the cell. AN5939.2b, no gene assigned.
- DTMP -> DT + PI in the cell. AN5336.2b, no gene assigned.
- DTMP -> DT + PI in the cell. AN5655.2b, no gene assigned.
- dUMP + ATP <-> dUDP + ADP in the cell. AN4258.2e, no gene assigned.
- dUMP -> DU + PI in the cell. AN5939.2a, no gene assigned.
- dUMP -> DU + PI in the cell. AN5336.2a, no gene assigned.
- dUMP -> DU + PI in the cell. AN5655.2a, no gene assigned.
- ATP + RTHIO -> dATP + OTHIO in the cell. AN0067.2c, no gene assigned.
- GTP + RTHIO -> dGTP + OTHIO in the cell. AN0067.2d, no gene assigned.
- UTP + RTHIO -> OTHIO + dUTP in the cell. AN0067.2f, no gene assigned.
- PCHO + CTP -> CDPCHO + PPi in the cell. AN1357.2, no gene assigned.
- CTP + MVL -> CDP + PMVL in the cell. AN3869.2b, no gene assigned.
- CMP + ATP <-> ADP + CDP in the cell. AN4258.2c, no gene assigned.
- ATP + PMVL -> ADP + PPMVL in the cell. AN2311.2, no gene assigned.
- ATP + PPMVL -> ADP + PI + IPPP + CO2 in the cell. AN4414.2, no gene assigned.
- IPPP <-> DMPP in the cell. AN0579.2, no gene assigned.
- DMPP + IPPP -> GPP + PPi in the cell. AN8012.2a, no gene assigned.
- GPP + IPPP -> FPP + PPi in the cell. AN8012.2b, no gene assigned.
- 2 FPP + NADPH -> NADP + SQL in the cell. AN3376.2, no gene assigned.
- SQL + O2 + NADP -> S23E + NADPH in the cell. AN7751.2, no gene assigned.
- S23E -> LNST in the cell. AN8260.2, no gene assigned.
- S23E -> LNST in the cell. AN8249.2, no gene assigned.
- GLN -> L-Glutamine_drain in the cell. DRAIN_L-Glutamine, no gene assigned. Closed in the default model.
- SUCCSAL + NAD + H2O -> SUCC + NADH in the cell. AN3829.2a, no gene assigned.
- SUCCSAL + NAD + H2O -> SUCC + NADH in the cell. AN0079.2a, no gene assigned.
- SUCCSAL + NAD + H2O -> SUCC + NADH in the cell. AN7315.2a, no gene assigned.
- SUCCSAL + NAD + H2O -> SUCC + NADH in the cell. AN4820.2a, no gene assigned.
- SUCCSAL + NAD + H2O -> SUCC + NADH in the cell. AN1585.2a, no gene assigned.